One subsystem of Generated by homology with MetaCyc database (JunGeng/Microbiota-D3), a genome-scale metabolic model of an organism or community that the file does not name: 6 reactions and 10 genes.

reaction | equation | compartment | EC | gene rule | PMID
dihydroorotase;dihydrooratase | (S)-dihydroorotate + H2O ⇌ N-carbamoyl-L-aspartate + H+ | system | 3.5.2.3 | WP_004610216.1 | -
aspartate carbamoyltransferase;aspartate transcarbamylase | carbamoyl phosphate + L-aspartate ⇌ N-carbamoyl-L-aspartate + H+ + phosphate | system | 2.1.3.2 | WP_004610215.1 | -
carbamoyl phosphate synthase;carbamoyl-phosphate synthetase;carbamoyl phosphate synthetase;glutamine-dependent carbamoyl-phosphate synthase;carbamoyl-phosphate synthase (glutamine-hydrolysing) | 2 ATP + L-glutamine + hydrogencarbonate + H2O → 2 ADP + carbamoyl phosphate + L-glutamate + 2 H+ + phosphate | system | 6.3.5.5 | WP_004609360.1 or WP_004609957.1 or WP_004609958.1 | -
orotidine-5'-phosphate decarboxylase;orotidine 5'-phosphate decarboxylase | orotidine 5'-phosphate + H+ → CO2 + UMP | system | 4.1.1.23 | WP_039903473.1 | -
dihydroorotate dehydrogenase | (S)-dihydroorotate + NAD+ → NADH + orotate + H+ | system | 1.3.1.14 | WP_004610132.1 or WP_004610217.1 or WP_004610218.1 | -
orotate phosphoribosyltransferase | orotidine 5'-phosphate + diphosphate ⇌ orotate + 5-phospho-alpha-D-ribose 1-diphosphate | system | 2.4.2.10 | WP_039903470.1 | -

Subsystem: UMP biosynthesis III